Tepidimicrobiaceae_MAG_01_testmultiplegenomes (TheMEMOLab/SalmonMicrobialGenomeAtlas_SMGA): genome-scale metabolic model of an organism or community that the file does not name
File Tepidimicrobiaceae_MAG_01_testmultiplegenomes.mat in the GitHub repository TheMEMOLab/SalmonMicrobialGenomeAtlas_SMGA.

The model has 803 reactions, 779 metabolites and 451 genes. Metabolites by compartment: cytosol 677, extracellular space 102.
The model file names no subsystems; reactions are grouped by the subsystem or pathway that their identifiers have in BiGG, VMH, KEGG or MetaCyc, so a group may be only a fragment of its pathway.

Subsystems (reactions, genes):
- Reactions with no subsystem: 162, 163
- Transport: 113, 66
- Exchange/demand reaction: 101, 0
- Purine metabolism: 54, 30
- Pyrimidine metabolism: 52, 24
- Fatty acid biosynthesis: 33, 9
- Porphyrin and chlorophyll metabolism: 16, 5
- Lipopolysaccharide biosynthesis: 16, 2
- Glycine, serine and threonine metabolism: 15, 16
- Nicotinate and nicotinamide metabolism: 13, 11
- Arginine and proline metabolism: 13, 18
- Ubiquinone and other terpenoid-quinone biosynthesis: 12, 4
- Alanine, aspartate and glutamate metabolism: 11, 14
- Glycolysis / Gluconeogenesis: 11, 11
- Terpenoid backbone biosynthesis: 10, 7
- Pantothenate and CoA biosynthesis: 9, 5
- Cysteine and methionine metabolism: 9, 13
- One carbon pool by folate: 9, 7
- Phenylalanine, tyrosine and tryptophan biosynthesis: 9, 7
- Amino sugar and nucleotide sugar metabolism: 8, 7
- Lysine biosynthesis: 8, 9
- Thiamine metabolism: 7, 5
- Peptidoglycan biosynthesis: 7, 6
- Nitrogen metabolism: 5, 5
- Streptomycin biosynthesis: 5, 2
- Pentose phosphate pathway: 5, 6
- Histidine metabolism: 5, 8
- biotin biosynthesis I: 5, 3
- Methane metabolism: 4, 3
- Exchange and demand reactions: 3, 0
- D-Glutamine and D-glutamate metabolism: 3, 3
- Valine, leucine and isoleucine degradation: 3, 3
- Fructose and mannose metabolism: 3, 3
- Folate biosynthesis: 3, 3
- Riboflavin metabolism: 2, 1
- Vitamin B6 metabolism: 2, 1
- Pyruvate metabolism: 2, 2
- Galactose metabolism: 2, 3
- Citrate cycle (TCA cycle): 2, 10
- D-Alanine metabolism: 2, 4
- Glutathione metabolism: 2, 3
- Glycerophospholipid metabolism: 2, 1
- Propanoate metabolism: 2, 3
- Carbon fixation in photosynthetic organisms: 2, 3
- Biotin metabolism: 2, 1
- Sulfur metabolism: 2, 2
- Lipoic acid metabolism: 2, 1
- superpathway of chorismate metabolism: 2, 0
- Lipid A-core biosynthesis (E. coli K-12): 2, 0
- (aminomethyl)phosphonate degradation: 1, 0
- iron reduction and absorption: 1, 0
- pyruvate fermentation to acetate and lactate I: 1, 1
- superoxide radicals degradation: 1, 1
- Pentose and glucuronate interconversions: 1, 2
- Taurine and hypotaurine metabolism: 1, 1
- Phenylalanine metabolism: 1, 3
- glycerol degradation V: 1, 1
- Valine, leucine and isoleucine biosynthesis: 1, 0
- sedoheptulose bisphosphate bypass: 1, 1
- L-lysine biosynthesis I: 1, 1
- Butanoate metabolism: 1, 1
- Selenocompound metabolism: 1, 1
- Cyanoamino acid metabolism: 1, 1
- Lysine degradation: 1, 0
- Tryptophan metabolism: 1, 0
- rubber biosynthesis: 1, 1
- poly(ribitol phosphate) wall teichoic acid biosynthesis I (B. subtilis): 1, 1
- ophiobolin F biosynthesis: 1, 1
- S-adenosyl-L-methionine cycle I: 1, 1
- 9-decynoate biosynthesis: 1, 2
- enterobacterial common antigen biosynthesis: 1, 2
- muropeptide degradation: 1, 1
- ATP biosynthesis: 1, 7
- S-methyl-5'-thioadenosine degradation III: 1, 2
- thiamine diphosphate biosynthesis I (E. coli): 1, 1
- L-lysine degradation VII: 1, 0
- cytidylyl molybdenum cofactor biosynthesis: 1, 1
- UDP-N-acetyl-beta-L-fucosamine biosynthesis: 1, 2
- methylerythritol phosphate pathway I: 1, 1
- methanogenesis from H2 and CO2: 1, 1

Biomass reaction GramNegativeBiomass auto biomass: 40.1102 ATP + 35.5403 H2O + 0.00280616 Nicotinamide adenine dinucleotide + 0.00280616 Fe2+ + 0.00280616 Iron (Fe3+) + 0.00280616 Nicotinamide adenine dinucleotide phosphate + 0.219088 L-Glutamate + 0.219088 L-Glutamine + 0.00280616 Coenzyme A + 0.0908319 UTP + 0.00280616 FMN + 0.00280616 Flavin adenine dinucleotide oxidized + 0.00280616 Pyridoxal 5'-phosphate + 0.127801 L-Methionine + 0.00280616 S-Adenosyl-L-methionine + 0.427934 L-Alanine + 0.135407 GTP + 0.200831 L-Aspartate + 0.50987 Glycine + 0.00280616 UDP-N-acetyl-D-glucosamine + 0.285438 L-Lysine + 0.200831 L-Asparagine + 0.00280616 Reduced glutathione + 0.0841036 CTP + 0.00280616 Riboflavin + 0.246697 L-Arginine + 0.179456 L-Serine + 0.00280616 Thiamine diphosphate + 0.184355 L-Proline + 0.154519 L-Phenylalanine + 0.120677 L-Tyrosine + 0.211073 L-Threonine + 0.0761465 L-Cysteine + 0.00280616 5,6,7,8-Tetrahydrofolate + 0.00280616 10-Formyltetrahydrofolate + 0.00280616 5-Methyltetrahydrofolate + 0.00280616 Biotin + 0.0212149 DATP + 0.00280616 Putrescine + 0.0792636 L-Histidine + 0.00280616 Adenosylcobalamin + 0.0108318 DGTP + 0.00280616 Spermidine + 0.0212149 DTTP + 0.0108318 DCTP + 0.00280616 Siroheme + 0.0250106 Undecaprenyl diphosphate + 0.00280616 Protoheme + 0.00280616 Manganese + 0.00280616 Zinc + 0.375389 L-Leucine + 0.352233 L-Valine + 0.241799 L-Isoleucine + 0.00280616 Potassium + 0.00280616 ACP + 0.00280616 Calcium + 0.00280616 Copper + 0.00280616 Sulfate + 0.0472019 L-Tryptophan + 0.0311453 Phosphatidylglycerol (dioctadecanoyl, n-C18:0) + 0.0311453 Cardiolipin (tetraoctadecanoyl, n-C18:0) + 0.00280616 Chloride + 0.00280616 Co2+ + 0.00280616 2-Demethylmenaquinone 8 + 0.0250106 Core oligosaccharide lipid A + 0.00280616 Ubiquinone-8 + 0.00280616 Menaquinone 8 + 0.00280616 Magnesium + 0.0311453 Phosphatidylethanolamine (dioctadecanoyl, n-C18:0) + 0.0250106 PGP + proteinsynth + dnarep + rnatrans => 40 H+ + 40 ADP + 39.9972 Phosphate + Biomass: total + 0.484611 Diphosphate + 0.00280616 5,6-Dimethylbenzimidazole + 0.00280616 Cobinamide + 0.00280616 Apoprotein + 0.0250106 PGPm1